workspaceFinalTests12thSep (franciscozorrilla/Chalmers-iGEM2018): Monobactam biosynthesis
Organism: an organism or community that the file does not name
3 reactions and 3 genes.

- ATP + L-aspartate => 4-phospho-L-aspartate + ADP in the system. aspartate kinase (EC 2.7.2.4), encoded by KQC44364.1. Reaction included by getModelFromHomology
- 4-phospho-L-aspartate + H+ + NADPH => L-aspartate 4-semialdehyde + NADP(+) + phosphate in the system. aspartate-semialdehyde dehydrogenase (EC 1.2.1.11), encoded by KQC44820.1. Reaction included by getModelFromHomology
- ATP + H+ + sulphate => 5'-adenylyl sulfate + diphosphate in the system. sulfate adenylyltransferase (EC 2.7.7.4), encoded by KQC42964.1. Reaction included by getModelFromHomology